Pathway: Arginine biosynthesis - Streptomyces sp. S1D4-11
KEGG pathway stsd00220
Organism: Streptomyces sp. S1D4-11 (Prokaryotes > Bacteria > Actinomycetota > Streptomyces)
Derived from the reference map by orthology, which does not show that the pathway is active here.
Class: Metabolism > Amino acid metabolism

Ornithine-ammonia cycle (module M00978, complete in this genome):
Step 1: Ammonia => L-Glutamine. ATP + L-Glutamate + Ammonia <=> ADP + Orthophosphate + L-Glutamine (R00253, EC 6.3.1.2). Catalysed by glutamine synthetase: glnA (HEP87_17050), glnII (HEP87_17110), glnA (HEP87_17360).
Step 2: L-Glutamine => Carbamoyl phosphate. 2 ATP + L-Glutamine + HCO3- + H2O <=> 2 ADP + Orthophosphate + L-Glutamate + Carbamoyl phosphate (R00575, EC 6.3.5.5). Catalysed by carbamoyl-phosphate synthase large subunit: carB (HEP87_12475); carbamoyl-phosphate synthase small subunit: carA (HEP87_12480).
Step 3: Carbamoyl phosphate => L-Citrulline. Carbamoyl phosphate + L-Ornithine <=> Orthophosphate + L-Citrulline (R01398, EC 2.1.3.3). Catalysed by ornithine carbamoyltransferase: argF (HEP87_49465).
Step 4: L-Citrulline => N-(L-Arginino)succinate. ATP + L-Citrulline + L-Aspartate <=> AMP + Diphosphate + N-(L-Arginino)succinate (R01954, EC 6.3.4.5). Catalysed by argininosuccinate synthase: HEP87_13000.
Step 5: N-(L-Arginino)succinate => L-Arginine. N-(L-Arginino)succinate <=> Fumarate + L-Arginine (R01086, EC 4.3.2.1). Catalysed by argininosuccinate lyase: argH (HEP87_12995).
Step 6: L-Arginine => CO2 + Ammonia. L-Arginine + 2 H2O <=> L-Ornithine + CO2 + 2 Ammonia (R13308, EC 3.5.3.27). Catalysed by arginine dihydrolase: ddaH (HEP87_10395).

Ornithine biosynthesis, glutamate => ornithine (module M00028, complete in this genome):
Step 1: L-Glutamate => N-Acetyl-L-glutamate. Acetyl-CoA + L-Glutamate <=> CoA + N-Acetyl-L-glutamate (R00259, EC 2.3.1.1). Catalysed by amino-acid N-acetyltransferase: HEP87_30220; glutamate N-acetyltransferase / amino-acid N-acetyltransferase: argJ (HEP87_13070); N-acetylglutamate synthase: HEP87_34180.
Step 2: N-Acetyl-L-glutamate => N-Acetyl-L-glutamate 5-phosphate. ATP + N-Acetyl-L-glutamate <=> ADP + N-Acetyl-L-glutamate 5-phosphate (R02649, EC 2.7.2.8). Catalysed by acetylglutamate kinase: argB (HEP87_13065).
Step 3: N-Acetyl-L-glutamate 5-phosphate => N-Acetyl-L-glutamate 5-semialdehyde. N-Acetyl-L-glutamate 5-semialdehyde + Orthophosphate + NADP+ <=> N-Acetyl-L-glutamate 5-phosphate + NADPH + H+ (R03443, EC 1.2.1.38). Catalysed by N-acetyl-gamma-glutamyl-phosphate reductase: argC (HEP87_13075).
Step 4: N-Acetyl-L-glutamate 5-semialdehyde => N-Acetylornithine. N-Acetylornithine + 2-Oxoglutarate <=> N-Acetyl-L-glutamate 5-semialdehyde + L-Glutamate (R02283, EC 2.6.1.11). Catalysed by acetylornithine/N-succinyldiaminopimelate aminotransferase: HEP87_13060.
Step 5: N-Acetylornithine <=> L-Ornithine. N-Acetylornithine + L-Glutamate <=> L-Ornithine + N-Acetyl-L-glutamate (R02282, EC 2.3.1.35). Catalysed by glutamate N-acetyltransferase / amino-acid N-acetyltransferase: argJ.

Further reactions:
L-Arginine => L-Ornithine + Urea. L-Arginine + H2O <=> L-Ornithine + Urea (R00551, EC 3.5.3.1). Catalysed by arginase: HEP87_54360.
L-Glutamate <=> Ammonia. L-Glutamate + NAD+ + H2O <=> 2-Oxoglutarate + Ammonia + NADH + H+ (R00243, EC 1.4.1.2, 1.4.1.3). Catalysed by glutamate dehydrogenase (NAD(P)+): HEP87_44990; glutamate dehydrogenase: HEP87_22465.
L-Glutamate <=> Ammonia. L-Glutamate + NADP+ + H2O <=> 2-Oxoglutarate + Ammonia + NADPH + H+ (R00248, EC 1.4.1.3). Catalysed by glutamate dehydrogenase (NAD(P)+): HEP87_44990.
L-Arginine <=> L-Citrulline. L-Arginine + H2O <=> L-Citrulline + Ammonia (R00552, EC 3.5.3.6). Catalysed by arginine deiminase: HEP87_06715.
L-Arginine <=> L-Citrulline. 2 L-Arginine + 3 Reduced flavodoxin + 4 Oxygen <=> 2 L-Citrulline + 2 Nitric oxide + 3 Oxidized flavodoxin + 4 H2O (R11711, EC 1.14.14.47). Catalysed by nitric-oxide synthase, bacterial: HEP87_09675.
L-Glutamine => Ammonia. L-Glutamine + H2O <=> L-Glutamate + Ammonia (R00256, EC 3.5.1.2, 6.3.5.5). Catalysed by glutaminase: HEP87_08605; carbamoyl-phosphate synthase large subunit: carB; carbamoyl-phosphate synthase small subunit: carA; phosphoribosylformylglycinamidine synthase subunit PurQ / glutaminase: purQ (HEP87_26310).
Urea <=> Urea-1-carboxylate. ATP + Urea + HCO3- <=> ADP + Orthophosphate + Urea-1-carboxylate (R00774, EC 6.3.4.6). Catalysed by urea/guanidine carboxylase: HEP87_13505.
Urea => Ammonia + HCO3-. Urea + 2 H2O <=> HCO3- + 2 Ammonia (R13420, EC 3.5.1.5). Catalysed by urease subunit alpha: HEP87_10475; urease subunit beta: HEP87_10480; urease subunit gamma: HEP87_10485.
2-Oxoglutarate => L-Glutamate. L-Alanine + 2-Oxoglutarate <=> Pyruvate + L-Glutamate (R00258, EC 2.6.1.2). Catalysed by alanine-synthesizing transaminase: HEP87_33515, HEP87_40635.
2-Oxoglutarate => L-Glutamate. L-Aspartate + 2-Oxoglutarate <=> Oxaloacetate + L-Glutamate (R00355, EC 2.6.1.1). Catalysed by aspartate aminotransferase: HEP87_31415, HEP87_48160.

Modules complete in this genome:
Ornithine biosynthesis, glutamate => ornithine (M00028)
Arginine biosynthesis, ornithine => arginine (M00844)
Ornithine-ammonia cycle (M00978)
